Butanoate metabolism in Lactobacillus helveticus (strain H10)
Subsystem of Path2Models BMID000000142342, a genome-scale metabolic model of Lactobacillus helveticus (strain H10). It holds 6 reactions and 6 genes.
The model assigns no subsystems; reactions are grouped by the KEGG pathway of their KEGG reaction, so a group may be only a fragment of its pathway. Arrows are two-way because the pipeline did not curate directions.

- H(+) + CoA + (3S)-3-hydroxy-3-methylglutaryl-CoA(5-) ⇌ acetoacetyl-CoA(4-) + H2O + acetyl-CoA(4-) in the intracellular. acetyl-CoA:acetoacetyl-CoA C-acetyltransferase (thioester-hydrolysing, carboxymethyl-forming) (EC 2.3.3.10, 4.1.3.5), encoded by LBHH_1489.
- CoA + acetoacetyl-CoA(4-) ⇌ 2 acetyl-CoA(4-) in the intracellular. Acetyl-CoA:acetyl-CoA C-acetyltransferase (EC 2.3.1.16, 2.3.1.9), encoded by LBHH_1491.
- 2 H(+) + NADH(2-) + succinate(2-) ⇌ 4-oxobutanoate + H2O + NAD(+) in the intracellular. Succinate-semialdehyde:NAD+ oxidoreductase (EC 1.2.1.16, 1.2.1.24), encoded by LBHH_1654.
- H(+) + NADH(2-) + butanoyl-CoA ⇌ butanal + CoA + NAD(+) in the intracellular. butanal:NAD+ oxidoreductase (CoA-acylating) (EC 1.2.1.10, 1.2.1.57), encoded by LBHH_1636.
- 2 H(+) + succinate(2-) + NADPH ⇌ 4-oxobutanoate + H2O + NADP(+) in the intracellular. Succinate-semialdehyde:NADP+ oxidoreductase (EC 1.2.1.16, 1.2.1.79), encoded by LBHH_1654.
- succinate(2-) + Ubiquinone ⇌ Ubiquinol + fumarate(2-) in the intracellular. Succinate:ubiquinone oxidoreductase (EC 1.3.5.1), encoded by LBHH_1207 or LBHH_1321.